AGORA2 Escherichia coli 2860650: Phenylalanine metabolism
Organism: Escherichia coli 2860650
34 reactions and 38 genes.

reaction | equation | compartment | EC | gene rule | PMID
3HCINNMH: 3-hydroxycinnamate hydroxylase | 3-hydroxycinnamic acid + proton + Nicotinamide adenine dinucleotide - reduced + O2 -> 2,3-dihydroxicinnamic acid + Water + Nicotinamide adenine dinucleotide | cytosol | 1.14.13.- | EC2860650_RS03565 | -
DHCINDO: 2,3-dihydroxycinnamate 1,2-dioxygenase | 2,3-dihydroxicinnamic acid + O2 -> proton + 2-hydroxy-6-ketononatrienedioate | cytosol | 1.13.11.16 | EC2860650_RS03570 | -
HKNTDH: 2-hydroxy-6-ketononotrienedioate hydrolase | Water + 2-hydroxy-6-ketononatrienedioate -> Fumarate + proton + 2-Oxopent-4-enoate | cytosol | 3.7.1.14 | EC2860650_RS03575 | -
OP4ENH: 2-oxopent-4-enoate hydratase | Water + 2-Oxopent-4-enoate -> 4-Hydroxy-2-oxopentanoate | cytosol | 4.2.1.80 | WP_000160734.1 or EC2860650_RS03580 | -
HOPNTAL: 4-hydroxy-2-oxopentanoate aldolase | 4-Hydroxy-2-oxopentanoate -> Acetaldehyde + Pyruvate | cytosol | 4.1.3.39 | (WP_001013499.1 or EC2860650_RS03590) or (WP_001013499.1 or EC2860650_RS03590) | -
3HPPPNH: 3-(3-hydroxy-phenyl)propionate hydroxylase | 3-(3-hydroxy-phenyl)propionate + proton + Nicotinamide adenine dinucleotide - reduced + O2 -> 3-(2,3-Dihydroxyphenyl)propanoate + Water + Nicotinamide adenine dinucleotide | cytosol | 1.14.13.- | EC2860650_RS03565 | -
HPPPNDO: 2,3-dihydroxypheylpropionate 1,2-dioxygenase | 3-(2,3-Dihydroxyphenyl)propanoate + O2 -> proton + 2-Hydroxy-6-oxonona-2,4-diene-1,9-dioate | cytosol | 1.13.11.16 | EC2860650_RS03570 | -
HKNDDH: 2-hydroxy-6-ketonona-2,4-dienedioic acid hydrolase | Water + 2-Hydroxy-6-oxonona-2,4-diene-1,9-dioate -> proton + 2-Oxopent-4-enoate + Succinate | cytosol | 3.7.1.- | EC2860650_RS03575 | -
CINNDO: Cinnamate dioxygenase | trans-Cinnamate + proton + Nicotinamide adenine dinucleotide - reduced + O2 -> cis-3-(3-carboxyethenyl)-3,5-cyclohexadiene-1,2-diol + Nicotinamide adenine dinucleotide | cytosol | 1.14.12.19, 1.14.12.- | EC2860650_RS15590 or EC2860650_RS15595 | -
DHCIND: 2,3-dihydroxycinnamate dehydrogenase | cis-3-(3-carboxyethenyl)-3,5-cyclohexadiene-1,2-diol + Nicotinamide adenine dinucleotide -> 2,3-dihydroxicinnamic acid + proton + Nicotinamide adenine dinucleotide - reduced | cytosol | 1.3.1.87 | EC2860650_RS15605 | -
DDPA: 3-deoxy-D-arabino-heptulosonate 7-phosphate synthetase | D-Erythrose 4-phosphate + Water + Phosphoenolpyruvate -> 2-Dehydro-3-deoxy-D-arabino-heptonate 7-phosphate + hydrogenphosphate | cytosol | 4.1.2.15 | (EC2860650_RS15940 or EC2860650_RS05545 or EC2860650_RS11765) and unknown genes | -
DHQS: 3-dehydroquinate synthase | 2-Dehydro-3-deoxy-D-arabino-heptonate 7-phosphate -> 3-Dehydroquinate + hydrogenphosphate | cytosol | 4.2.3.4 | EC2860650_RS20730 or WP_000439846.1 | -
DHQTi: 3-dehydroquinate dehydratase, irreversible | 3-Dehydroquinate -> 3-Dehydroshikimate + Water | cytosol | 4.2.1.10 | EC2860650_RS11700 | -
SHK3Dr: shikimate dehydrogenase | 3-Dehydroshikimate + proton + Nicotinamide adenine dinucleotide phosphate - reduced <-> Nicotinamide adenine dinucleotide phosphate + Shikimate | cytosol | 1.1.1.25 | EC2860650_RS20245 or EC2860650_RS11695 or WP_000451211.1 or WP_000383460.1 | -
SHK3OR: shikimate:NAD+ 3-oxidoreductase | Nicotinamide adenine dinucleotide + Shikimate <-> 3-Dehydroshikimate + proton + Nicotinamide adenine dinucleotide - reduced | cytosol | - | WP_000383460.1 | -
SHKK: shikimate kinase | ATP + Shikimate -> ADP + proton + Shikimate 5-phosphate | cytosol | 2.7.1.71 | 1116022.3.4075_1.peg | -
PSCVT: 3-phosphoshikimate 1-carboxyvinyltransferase | Phosphoenolpyruvate + Shikimate 5-phosphate <-> 5-O-(1-Carboxyvinyl)-3-phosphoshikimate + hydrogenphosphate | cytosol | 2.5.1.19 | 1116022.3.1360_6.peg | -
CHORS: chorismate synthase | 5-O-(1-Carboxyvinyl)-3-phosphoshikimate -> chorismate + hydrogenphosphate | cytosol | 4.2.3.5 | 1116022.3.2872_9.peg | -
CHORM: chorismate mutase | chorismate -> Prephenate | cytosol | 5.4.99.5 | 1116022.3.3124_10_13.peg or 1116022.3.3125_10_23.peg | -
LAGAT: L-arogenate aminotransferase | L-Arogenate + 2-Oxoglutarate <-> L-glutamate + Prephenate | cytosol | - | EC2860650_RS19190 or WP_001297164.1 | -
PHETA1: Phenylalanine Transaminase | 2-Oxoglutarate + L-phenylalanine <-> L-glutamate + keto-phenylpyruvate | cytosol | 2.6.1.1, 2.6.1.42, 2.6.1.5, 2.6.1.57, 2.6.1.58, 2.6.1.9 | 1116022.3.1380_21.peg or 1116022.3.2550_20.peg or 1116022.3.4780_16.peg or 1116022.3.4953_21.peg | -
PPOR: Phenylpyruvate:Oxygen Oxidoreductase (Hydroxylating, Decarboxylating) | O2 + keto-phenylpyruvate -> 2-Hydroxyphenylacetate + Carbon dioxide | cytosol | 1.13.11.27 | EC2860650_RS25135 or EC2860650_RS25135 | -
LARGNAT: L-arogenate:2-oxoglutarate aminotransferase | L-Arogenate + Oxaloacetate <-> L-aspartate + Prephenate | cytosol | 2.6.1.57 | 1116022.3.1380_21.peg or 1116022.3.2550_20.peg or 1116022.3.4780_16.peg or 1116022.3.4953_21.peg | -
PPNDH: prephenate dehydratase | proton + Prephenate -> Carbon dioxide + Water + keto-phenylpyruvate | cytosol | 4.2.1.51 | 1116022.3.3124_10_13.peg | -
QUI3OR: L-quinate:NADP+ 3-oxidoreductase | Nicotinamide adenine dinucleotide phosphate + Quinate <-> 3-Dehydroquinate + proton + Nicotinamide adenine dinucleotide phosphate - reduced | cytosol | - | WP_000383460.1 | -
QUI5OR: Quinate:NAD+ 5-oxidoreductase | Nicotinamide adenine dinucleotide + Quinate <-> 3-Dehydroquinate + proton + Nicotinamide adenine dinucleotide - reduced | cytosol | - | WP_000383460.1 | -
MELTOX: Melilotate 3-monooxygenase | proton + Melilotate + Nicotinamide adenine dinucleotide - reduced + O2 -> 3-(2,3-Dihydroxyphenyl)propanoate + Water + Nicotinamide adenine dinucleotide | cytosol | 1.14.13.4 | EC2860650_RS03565 | -
PHYCBOXL: L-Phenylalanine Carboxy-Lyase | proton + L-phenylalanine -> Carbon dioxide + 2-phenylethanamine | cytosol | 4.1.1.28, 4.1.1.53 | EC2860650_RS23815 or WP_001005579.1 | -
PPPNDO: Phenylpropanoate Dioxygenase | proton + Nicotinamide adenine dinucleotide - reduced + O2 + Phenylpropanoate -> cis-3-(3-carboxyethyl)-3,5-cyclohexadiene-1,2-diol + Nicotinamide adenine dinucleotide | cytosol | 1.14.12.19 | EC2860650_RS15590 or EC2860650_RS15595 or (EC2860650_RS15610 and EC2860650_RS15600) | -
DHPPD: 2,3-dihydroxyphenylpropionate dehydrogenase | cis-3-(3-carboxyethyl)-3,5-cyclohexadiene-1,2-diol + Nicotinamide adenine dinucleotide -> 3-(2,3-Dihydroxyphenyl)propanoate + proton + Nicotinamide adenine dinucleotide - reduced | cytosol | 1.3.1.87 | EC2860650_RS15605 | -
r0545: Phenylacetaldehyde:NAD+ Oxidoreductase Phenylalanine Metabolism Styrene Degradation | Water + Nicotinamide adenine dinucleotide + phenylacetaldehyde -> 2 proton + Nicotinamide adenine dinucleotide - reduced + phenylacetate | cytosol | 1.2.1.5 | EC2860650_RS09670 | -
PACCOAL: Phenylacetate Coenzyme A Ligase | ATP + Coenzyme A + phenylacetate -> AMP + phenylacetyl-CoA(4-) + Diphosphate | cytosol | 6.2.1.30 | EC2860650_RS09735 | -
PHACOAO: predicted multicomponent oxygenase/reductase subunit for phenylacetic acid degradation | Water + O2 + phenylacetyl-CoA(4-) -> cis-dihydrodiol derivative of phenylacetyl-CoA | cytosol | 1.14.13.149 | - | -
KACOAT2: Beta-ketoadipyl-CoA thiolase | Coenzyme A + cis-dihydrodiol derivative of phenylacetyl-CoA + Water -> Acetyl-CoA + 3-hydroxyadipyl-CoA | cytosol | 2.3.1.16 | - | -

Genes: EC2860650_RS03565, 1116022.3.3124_10_13.peg, 1116022.3.3125_10_23.peg, 1116022.3.2872_9.peg, EC2860650_RS15590, EC2860650_RS15595, EC2860650_RS15940, EC2860650_RS05545, EC2860650_RS11765, EC2860650_RS15605, EC2860650_RS03570, EC2860650_RS20730, WP_000439846.1, EC2860650_RS11700, EC2860650_RS03575, WP_001013499.1, EC2860650_RS03590, EC2860650_RS19190, WP_001297164.1, 1116022.3.1380_21.peg, 1116022.3.2550_20.peg, 1116022.3.4780_16.peg, 1116022.3.4953_21.peg, WP_000160734.1, EC2860650_RS03580, EC2860650_RS09735, EC2860650_RS23815, WP_001005579.1, EC2860650_RS25135, EC2860650_RS15610, EC2860650_RS15600, 1116022.3.1360_6.peg, WP_000383460.1, EC2860650_RS20245, EC2860650_RS11695, WP_000451211.1, 1116022.3.4075_1.peg, EC2860650_RS09670